Fatty Acid Degradation in an organism or community that the file does not name
Subsystem of agita_genomic (mishakula-group/Dechloromonas_agitata_GSM), a genome-scale metabolic model of an organism or community that the file does not name. It holds 3 reactions and 4 genes.
The model file names no subsystems; reactions are grouped by the subsystem or pathway that their identifiers have in BiGG, VMH, KEGG or MetaCyc, so a group may be only a fragment of its pathway.

reaction | equation | compartment | EC | gene rule | PMID
(S)-3-Hydroxybutanoyl-CoA 3-epimerase | <-> | several | 5.1.2.3 | NZ_KI912532_1_2270378_2272243 | -
Hexanoyl-CoA:(acceptor) 2,3-oxidoreductase | Hexanoyl-CoA + FAD-c0 + H+-c0 <-> FADH2-c0 + (2E)-Hexenoyl-CoA-c0 | cytosol | 1.3.8.8 | NZ_KI912532_1_2281221_2282990 or NZ_KI912532_1_3351506_3349803 or NZ_KI912532_1_613753_612047 | -
cis,cis-3,6-Dodecadienoyl-CoA delta3-cis-delta2-trans-isomerase | cis,cis-3,6-Dodecadienoyl-CoA <-> trans,cis-Lauro-2,6-dienoyl-CoA | cytosol | 5.3.3.8 | NZ_KI912532_1_2270378_2272243 | -

Genes: NZ_KI912532_1_2270378_2272243, NZ_KI912532_1_2281221_2282990, NZ_KI912532_1_3351506_3349803, NZ_KI912532_1_613753_612047